Cardiolipin Biosynthesis CL(i-13:0/i-17:0/i-24:0/i-14:0) (SMP0058827, PW059756)

Organism: Homo sapiens
Category: Disease

Steps
1. NADH + Dihydroxyacetone phosphate + Hydrogen Ion => NAD + Glycerol 3-phosphate; enzyme: Glycerol-3-phosphate dehydrogenase [NAD(+)], cytoplasmic (GPD1)
2. Isotridecanoyl-CoA + Glycerol 3-phosphate => Coenzyme A + LPA(i-13:0/0:0); enzyme: Glycerol-3-phosphate acyltransferase 1, mitochondrial (GPAM)
3. LPA(i-13:0/0:0) + Isoheptadecanoyl-CoA => Coenzyme A + PA(i-13:0/i-17:0); enzyme: 1-acyl-sn-glycerol-3-phosphate acyltransferase epsilon (AGPAT5)
4. Cytidine triphosphate + PA(i-13:0/i-17:0) => CDP-DG(i-13:0/i-17:0) + Pyrophosphate; enzyme: Phosphatidate cytidylyltransferase 2 (CDS2); EC 2.7.7.41
5. CDP-DG(i-13:0/i-17:0) + Glycerol 3-phosphate => Cytidine monophosphate + PGP(i-13:0/i-17:0); enzyme: CDP-diacylglycerol--glycerol-3-phosphate 3-phosphatidyltransferase, mitochondrial (PGS1); EC 2.7.8.5
6. Water + PGP(i-13:0/i-17:0) => PG(i-13:0/i-17:0) + Phosphate; enzyme: Phosphatidylglycerophosphatase and protein-tyrosine phosphatase 1 (PTPMT1)
7. PG(i-13:0/i-17:0) + CDP-DG(i-24:0/i-14:0) => Cytidine monophosphate + CL(i-13:0/i-17:0/i-24:0/i-14:0); enzyme: Cardiolipin synthase (CRLS1)

Linked pathways
Glycolysis via Dihydroxyacetone phosphate

Proteins
Phosphatidate cytidylyltransferase 2 (CDS2, O95674); Cardiolipin synthase (CRLS1, Q9UJA2); CDP-diacylglycerol--glycerol-3-phosphate 3-phosphatidyltransferase, mitochondrial (PGS1, Q32NB8); Glycerol-3-phosphate acyltransferase 1, mitochondrial (GPAM, Q9HCL2); Glycerol-3-phosphate dehydrogenase [NAD(+)], cytoplasmic (GPD1, P21695); Phosphatidylglycerophosphatase and protein-tyrosine phosphatase 1 (PTPMT1, Q8WUK0); 1-acyl-sn-glycerol-3-phosphate acyltransferase epsilon (AGPAT5, Q9NUQ2)

Metabolites
CDP-DG(i-13:0/i-17:0); CDP-DG(i-24:0/i-14:0); CL(i-13:0/i-17:0/i-24:0/i-14:0); Coenzyme A; Cytidine monophosphate; Cytidine triphosphate; Dihydroxyacetone phosphate; Glycerol 3-phosphate; Hydrogen Ion; Isoheptadecanoyl-CoA; Isotridecanoyl-CoA; LPA(i-13:0/0:0); NAD; NADH; PA(i-13:0/i-17:0); PG(i-13:0/i-17:0); PGP(i-13:0/i-17:0); Phosphate; Pyrophosphate; Water

Summary
Cardiolipin (CL) is an important component of the inner mitochondrial membrane where it constitutes about 20% of the total lipid composition. It is essential for the optimal function of numerous enzymes that are involved in mitochondrial energy metabolism. (Wikipedia) Cardiolipin biosynthesis occurs mainly in the mitochondria, but there also exists an alternative synthesis route for CDP-diacylglycerol that takes place in the endoplasmic reticulum. This second route may supplement this pathway. All membrane-localized enzymes are coloured dark green in the image. First, dihydroxyacetone phosphate (or glycerone phosphate) from glycolysis is used by the cytosolic enzyme glycerol-3-phosphate dehydrogenase [NAD(+)] to synthesize sn-glycerol 3-phosphate. Second, the mitochondrial outer membrane enzyme glycerol-3-phosphate acyltransferase esterifies an acyl-group to the sn-1 position of sn-glycerol 3-phosphate to form 1-acyl-sn-glycerol 3-phosphate (lysophosphatidic acid or LPA). Third, the enzyme 1-acyl-sn-glycerol-3-phosphate acyltransferase converts LPA into phosphatidic acid (PA or 1,2-diacyl-sn-glycerol 3-phosphate) by esterifying an acyl-group to the sn-2 position of the glycerol backbone. PA is then transferred to the inner mitochondrial membrane to continue cardiolipin synthesis. Fourth, magnesium-dependent phosphatidate cytidylyltransferase catalyzes the conversion of PA into CDP-diacylglycerol. Fifth, CDP-diacylglycerol--glycerol-3-phosphate 3-phosphatidyltransferase synthesizes phosphatidylglycerophosphate (PGP). Sixth, phosphatidylglycerophosphatase and protein-tyrosine phosphatase dephosphorylates PGP to form phosphatidylglycerol (PG). Last, cardiolipin synthase catalyzes the synthesis of cardiolipin by transferring a phosphatidyl group from a second CDP-diacylglycerol to PG. It requires a divalent metal cation cofactor. Newly synthesized cardiolipins undergo remodeling, a process carried out by the enzyme tafazzin. A mutated tafazzin gene disrupts this post-synthetic remodeling and causes Barth syndrome (BTHS), an X-linked human disease (PMID: 16973164). BTHS patients seem to lack acyl specificity and consequently, many potential cardiolipin species can exist (PMID: 16226238).

References
PMID 16678169, PMID 21173190, PMID 22409430, PMID 18238778, PMID 16460752, PMID 24549054, PMID 7772607, PMID 14702039, PMID 17974005